AGORA2 Acinetobacter haemolyticus TG21157: N-glycan degradation
Organism: Acinetobacter haemolyticus TG21157
5 reactions and 5 genes.

1. CMP-N-acetylneuraminate:alpha-N-acetylneuraminyl-2,3-beta-D-galactoside alpha-2,8-N-acetylneuraminyltransferase
   CMP-N-acetyl-beta-neuraminate(2-) + alpha-N-acetylneuraminosyl-(2->3)-beta-D-galactosyl-(1->4)-beta-D-glucosylceramide(1-) <-> CMP + GD3 + H+  (cytosol)
   Genes: B795_RS0106935

2. CMP-N-acetylneuraminate:alpha-N-acetylneuraminyl-2,3-beta-D-galactoside alpha-2,8-N-acetylneuraminyltransferase
   alpha-N-Acetylneuraminyl-2,3-beta-D-galactosyl-R + CMP-N-acetyl-beta-neuraminate(2-) <-> alpha-N-Acetylneuraminyl-2,8-alpha-N-acetylneuraminyl-2,3-beta-D- galactosyl-R + CMP + H+  (cytosol)
   Genes: B795_RS0106935

3. beta-L-galactose-1-phosphate phosphohydrolase
   D-galactopyranose 1-phosphate + H2O <-> L-Galactose + phosphate  (cytosol)
   Genes: WP_017396708.1

4. D-Fuconate hydro-lyase
   D-Fuconate <-> 2-Dehydro-3-deoxy-D-fuconate + H2O  (cytosol)
   Genes: WP_017396735.1

5. UDP-alpha-D-galactose:D-galactosyl-(1->4)-beta-D-glucosyl-R 3-beta-galactosyltransferase
   D-Galactosyl-1,4-beta-D-glucosyl-R + UDP-D-galactose(2-) <-> D-Galactosyl-1,3-beta-D-galactosyl-1,4-beta-D-glucosyl-R + H+ + UDP  (cytosol)
   Genes: B795_RS0114175 or WP_004639077.1